Glycerophospholipid metabolism in an organism or community that the file does not name
Subsystem of D2R18 (sirno/niche_expansion_data), a genome-scale metabolic model of an organism or community that the file does not name. It holds 111 reactions and 13 genes.
The model file names no subsystems; reactions are grouped by the subsystem or pathway that their identifiers have in BiGG, VMH, KEGG or MetaCyc, so a group may be only a fragment of its pathway.

- 2-Acyl-sn-glycero-3-phosphoethanolamine (n-C12:0) + ATP + Dodecanoate (n-C12:0) -> AMP + Phosphatidylethanolamine (didodecanoyl, n-C12:0) + Diphosphate in the cytosol. 2-acyl-glycerophospho-ethanolamine acyltransferase (n-C12:0), no gene assigned.
- 2-Acyl-sn-glycero-3-phosphoethanolamine (n-C14:0) + ATP + Tetradecanoate (n-C14:0) -> AMP + Phosphatidylethanolamine (ditetradecanoyl, n-C14:0) + Diphosphate in the cytosol. 2-acyl-glycerophospho-ethanolamine acyltransferase (n-C14:0), no gene assigned.
- 2-Acyl-sn-glycero-3-phosphoethanolamine (n-C16:1) + ATP + Hexadecenoate (n-C16:1) -> AMP + Phosphatidylethanolamine (dihexadec-9enoyl, n-C16:1) + Diphosphate in the cytosol. 2-acyl-glycerophospho-ethanolamine acyltransferase (n-C16:1), no gene assigned.
- 2-Acyl-sn-glycero-3-phosphoethanolamine (n-C18:1) + ATP + Octadecenoate (n-C18:1) -> AMP + Phosphatidylethanolamine (dioctadec-11-enoyl, n-C18:1) + Diphosphate in the cytosol. 2-acyl-glycerophospho-ethanolamine acyltransferase (n-C18:1), no gene assigned.
- Dodecanoyl-ACP (n-C12:0ACP) + H+ + Phosphate -> Acyl carrier protein + Dodecanoly-phosphate (n-C12:0) in the cytosol. Acyl-(acyl carrier protein):phosphate acyltransferase (C12:0), encoded by SEED_fig_6666666_289147_peg_2414 or (SEED_fig_6666666_289147_peg_2414 and SEED_fig_6666666_289147_peg_2504).
- Dodecanoly-phosphate (n-C12:0) + Glycerol 3-phosphate -> 1-dodecanoyl-sn-glycerol 3-phosphate + H+ + Phosphate in the cytosol. Acyl-phosphate:glycerol-3-phosphate acyltransferase (C12:0), encoded by SEED_fig_6666666_289147_peg_3564.
- 1-dodecanoyl-sn-glycerol 3-phosphate + Dodecanoyl-ACP (n-C12:0ACP) -> Acyl carrier protein + 1,2-didodecanoyl-sn-glycerol 3-phosphate in the cytosol. 1-tetradecanoyl-sn-glycerol 3-phosphate O-acyltransferase (n-C12:0) (EC 2.3.1.51), encoded by SEED_fig_6666666_289147_peg_2914.
- CTP + H+ + 1,2-didodecanoyl-sn-glycerol 3-phosphate -> CDP-1,2-didodecanoylglycerol + Diphosphate in the cytosol. CDP-diacylglycerol synthetase (n-C12:0) (EC 2.7.7.41), encoded by SEED_fig_6666666_289147_peg_2915.
- CDP-1,2-didodecanoylglycerol + Glycerol 3-phosphate -> CMP + H+ + Phosphatidylglycerophosphate (didodecanoyl, n-C12:0) in the cytosol. Phosphatidylglycerol synthase (n-C12:0) (EC 2.7.8.5), encoded by SEED_fig_6666666_289147_peg_3690.
- H2O + Phosphatidylglycerophosphate (didodecanoyl, n-C12:0) -> Phosphatidylglycerol (didodecanoyl, n-C12:0) + Phosphate in the cytosol. Phosphatidylglycerol phosphate phosphatase (n-C14:0) (EC 3.1.3.27), encoded by SEED_fig_6666666_289147_peg_2315.
- H+ + Myristoyl-ACP (n-C14:0ACP) + Phosphate -> Acyl carrier protein + Tetradecanoyl-phosphate (n-C14:0) in the cytosol. Acyl-(acyl carrier protein):phosphate acyltransferase (C14:0), encoded by SEED_fig_6666666_289147_peg_2414 or (SEED_fig_6666666_289147_peg_2414 and SEED_fig_6666666_289147_peg_2504).
- Glycerol 3-phosphate + Tetradecanoyl-phosphate (n-C14:0) -> 1-tetradecanoyl-sn-glycerol 3-phosphate + H+ + Phosphate in the cytosol. Acyl-phosphate:glycerol-3-phosphate acyltransferase (C14:0), encoded by SEED_fig_6666666_289147_peg_3564.
- 1-tetradecanoyl-sn-glycerol 3-phosphate + Myristoyl-ACP (n-C14:0ACP) -> Acyl carrier protein + 1,2-ditetradecanoyl-sn-glycerol 3-phosphate in the cytosol. 1-tetradecanoyl-sn-glycerol 3-phosphate O-acyltransferase (n-C14:0) (EC 2.3.1.51), encoded by SEED_fig_6666666_289147_peg_2914.
- CTP + H+ + 1,2-ditetradecanoyl-sn-glycerol 3-phosphate -> CDP-1,2-ditetradecanoylglycerol + Diphosphate in the cytosol. CDP-diacylglycerol synthetase (n-C14:0) (EC 2.7.7.41), encoded by SEED_fig_6666666_289147_peg_2915.
- CDP-1,2-ditetradecanoylglycerol + Glycerol 3-phosphate -> CMP + H+ + Phosphatidylglycerophosphate (ditetradecanoyl, n-C14:0) in the cytosol. Phosphatidylglycerol synthase (n-C14:0), encoded by SEED_fig_6666666_289147_peg_3690.
- H2O + Phosphatidylglycerophosphate (ditetradecanoyl, n-C14:0) -> Phosphatidylglycerol (ditetradecanoyl, n-C14:0) + Phosphate in the cytosol. Phosphatidylglycerol phosphate phosphatase (n-C14:0), encoded by SEED_fig_6666666_289147_peg_2315.
- H+ + Phosphate + Cis-tetradec-7-enoyl-[acyl-carrier protein] (n-C14:1) -> Acyl carrier protein + Tetradecanoyl-phosphate (n-C14:1) in the cytosol. Acyl-(acyl carrier protein):phosphate acyltransferase (C14:1), encoded by SEED_fig_6666666_289147_peg_2414 or (SEED_fig_6666666_289147_peg_2414 and SEED_fig_6666666_289147_peg_2504).
- Glycerol 3-phosphate + Tetradecanoyl-phosphate (n-C14:1) -> 1-tetradec-7-enoyl-sn-glycerol 3-phosphate + H+ + Phosphate in the cytosol. Acyl-phosphate:glycerol-3-phosphate acyltransferase (C14:1), encoded by SEED_fig_6666666_289147_peg_3564.
- 1-tetradec-7-enoyl-sn-glycerol 3-phosphate + Cis-tetradec-7-enoyl-[acyl-carrier protein] (n-C14:1) -> Acyl carrier protein + 1,2-ditetradec-7-enoyl-sn-glycerol 3-phosphate in the cytosol. 1-tetradec-7-enoyl-sn-glycerol 3-phosphate O-acyltransferase (n-C14:1) (EC 2.3.1.51), encoded by SEED_fig_6666666_289147_peg_2914.
- CTP + H+ + 1,2-ditetradec-7-enoyl-sn-glycerol 3-phosphate -> CDP-1,2-ditetradec-7-enoylglycerol + Diphosphate in the cytosol. CDP-diacylglycerol synthetase (n-C14:1) (EC 2.7.7.41), encoded by SEED_fig_6666666_289147_peg_2915.
- CDP-1,2-ditetradec-7-enoylglycerol + Glycerol 3-phosphate -> CMP + H+ + Phosphatidylglycerophosphate (ditetradec-7-enoyl, n-C14:1) in the cytosol. Phosphatidylglycerol synthase (n-C14:1), encoded by SEED_fig_6666666_289147_peg_3690.
- H2O + Phosphatidylglycerophosphate (ditetradec-7-enoyl, n-C14:1) -> Phosphatidylglycerol (ditetradec-7-enoyl, n-C14:1) + Phosphate in the cytosol. Phosphatidylglycerol phosphate phosphatase (n-C14:1), encoded by SEED_fig_6666666_289147_peg_2315.
- CDP-1,2-ditetradec-7-enoylglycerol + L-Serine -> CMP + H+ + Phosphatidylserine (ditetradec-7-enoyl, n-C14:1) in the cytosol. Phosphatidylserine syntase (n-C14:1), no gene assigned.
- H+ + Phosphatidylserine (ditetradec-7-enoyl, n-C14:1) -> CO2 + Phosphatidylethanolamine (ditetradec-7-enoyl, n-C14:1) in the cytosol. Phosphatidylserine decarboxylase (n-C14:1), no gene assigned.
- H+ + Palmitoyl-ACP (n-C16:0ACP) + Phosphate -> Acyl carrier protein + Hexadecanoyl-phosphate (n-C16:0) in the cytosol. Acyl-(acyl carrier protein):phosphate acyltransferase (C16:0), encoded by SEED_fig_6666666_289147_peg_2414 or (SEED_fig_6666666_289147_peg_2414 and SEED_fig_6666666_289147_peg_2504).
- Glycerol 3-phosphate + Hexadecanoyl-phosphate (n-C16:0) -> 1-hexadecanoyl-sn-glycerol 3-phosphate + H+ + Phosphate in the cytosol. Acyl-phosphate:glycerol-3-phosphate acyltransferase (C16:0), encoded by SEED_fig_6666666_289147_peg_3564.
- 1-hexadecanoyl-sn-glycerol 3-phosphate + Palmitoyl-ACP (n-C16:0ACP) -> Acyl carrier protein + 1,2-dihexadecanoyl-sn-glycerol 3-phosphate in the cytosol. 1-hexadecanoyl-sn-glycerol 3-phosphate O-acyltransferase (n-C16:0) (EC 2.3.1.51), encoded by SEED_fig_6666666_289147_peg_2914.
- CTP + H+ + 1,2-dihexadecanoyl-sn-glycerol 3-phosphate -> CDP-1,2-dihexadecanoylglycerol + Diphosphate in the cytosol. CDP-diacylglycerol synthetase (n-C16:0) (EC 2.7.7.41), encoded by SEED_fig_6666666_289147_peg_2915.
- CDP-1,2-dihexadecanoylglycerol + Glycerol 3-phosphate -> CMP + H+ + Phosphatidylglycerophosphate (dihexadecanoyl, n-C16:0) in the cytosol. Phosphatidylglycerol synthase (n-C16:0) (EC 2.7.8.5), encoded by SEED_fig_6666666_289147_peg_3690.
- H2O + Phosphatidylglycerophosphate (dihexadecanoyl, n-C16:0) -> Phosphatidylglycerol (dihexadecanoyl, n-C16:0) + Phosphate in the cytosol. Phosphatidylglycerol phosphate phosphatase (n-C16:0) (EC 3.1.3.27), encoded by SEED_fig_6666666_289147_peg_2315.
- CDP-1,2-dihexadecanoylglycerol + L-Serine -> CMP + H+ + Phosphatidylserine (dihexadecanoyl, n-C16:0) in the cytosol. Phosphatidylserine syntase (n-C16:0) (EC 2.7.8.8), no gene assigned.
- H+ + Phosphatidylserine (dihexadecanoyl, n-C16:0) -> CO2 + Phosphatidylethanolamine (dihexadecanoyl, n-C16:0) in the cytosol. Phosphatidylserine decarboxylase (n-C16:0) (EC 4.1.1.65), no gene assigned.
- H+ + Cis-hexadec-9-enoyl-[acyl-carrier protein] (n-C16:1) + Phosphate -> Acyl carrier protein + Hexadecanoyl-phosphate (n-C16:1) in the cytosol. Acyl-(acyl carrier protein):phosphate acyltransferase (C16:1), encoded by SEED_fig_6666666_289147_peg_2414 or (SEED_fig_6666666_289147_peg_2414 and SEED_fig_6666666_289147_peg_2504).
- Glycerol 3-phosphate + Hexadecanoyl-phosphate (n-C16:1) -> 1-hexadec-9-enoyl-sn-glycerol 3-phosphate + H+ + Phosphate in the cytosol. Acyl-phosphate:glycerol-3-phosphate acyltransferase (C16:1), encoded by SEED_fig_6666666_289147_peg_3564.
- 1-hexadec-9-enoyl-sn-glycerol 3-phosphate + Cis-hexadec-9-enoyl-[acyl-carrier protein] (n-C16:1) -> Acyl carrier protein + 1,2-dihexadec-9-enoyl-sn-glycerol 3-phosphate in the cytosol. 1-hexadec-7-enoyl-sn-glycerol 3-phosphate O-acyltransferase (n-C16:1) (EC 2.3.1.51), encoded by SEED_fig_6666666_289147_peg_2914.
- CTP + H+ + 1,2-dihexadec-9-enoyl-sn-glycerol 3-phosphate -> CDP-1,2-dihexadec-9-enoylglycerol + Diphosphate in the cytosol. CDP-diacylglycerol synthetase (n-C16:1) (EC 2.7.7.41), encoded by SEED_fig_6666666_289147_peg_2915.
- CDP-1,2-dihexadec-9-enoylglycerol + Glycerol 3-phosphate -> CMP + H+ + Phosphatidylglycerophosphate (dihexadec-9-enoyl, n-C16:1) in the cytosol. Phosphatidylglycerol synthase (n-C16:1) (EC 2.7.8.5), encoded by SEED_fig_6666666_289147_peg_3690.
- H2O + Phosphatidylglycerophosphate (dihexadec-9-enoyl, n-C16:1) -> Phosphatidylglycerol (dihexadec-9-enoyl, n-C16:1) + Phosphate in the cytosol. Phosphatidylglycerol phosphate phosphatase (n-C16:1) (EC 3.1.3.27), encoded by SEED_fig_6666666_289147_peg_2315.
- H+ + Octadecanoyl-ACP (n-C18:0ACP) + Phosphate -> Acyl carrier protein + Octadecanoyl-phosphate (n-C18:0) in the cytosol. Acyl-(acyl carrier protein):phosphate acyltransferase (C18:0), encoded by SEED_fig_6666666_289147_peg_2414 or (SEED_fig_6666666_289147_peg_2414 and SEED_fig_6666666_289147_peg_2504).
- Glycerol 3-phosphate + Octadecanoyl-phosphate (n-C18:0) -> 1-octadecanoyl-sn-glycerol 3-phosphate + H+ + Phosphate in the cytosol. Acyl-phosphate:glycerol-3-phosphate acyltransferase (C18:0), encoded by SEED_fig_6666666_289147_peg_3564.
- 1-octadecanoyl-sn-glycerol 3-phosphate + Octadecanoyl-ACP (n-C18:0ACP) -> Acyl carrier protein + 1,2-dioctadecanoyl-sn-glycerol 3-phosphate in the cytosol. 1-octadecanoyl-sn-glycerol 3-phosphate O-acyltransferase (n-C18:0) (EC 2.3.1.51), encoded by SEED_fig_6666666_289147_peg_2914.
- CTP + H+ + 1,2-dioctadecanoyl-sn-glycerol 3-phosphate -> CDP-1,2-dioctadecanoylglycerol + Diphosphate in the cytosol. CDP-diacylglycerol synthetase (n-C18:0) (EC 2.7.7.41), encoded by SEED_fig_6666666_289147_peg_2915.
- CDP-1,2-dioctadecanoylglycerol + Glycerol 3-phosphate -> CMP + H+ + Phosphatidylglycerophosphate (dioctadecanoyl, n-C18:0) in the cytosol. Phosphatidylglycerol synthase (n-C18:0) (EC 2.7.8.5), encoded by SEED_fig_6666666_289147_peg_3690.
- H2O + Phosphatidylglycerophosphate (dioctadecanoyl, n-C18:0) -> Phosphatidylglycerol (dioctadecanoyl, n-C18:0) + Phosphate in the cytosol. Phosphatidylglycerol phosphate phosphatase (n-C18:0) (EC 3.1.3.27), encoded by SEED_fig_6666666_289147_peg_2315.
- CDP-1,2-dioctadecanoylglycerol + L-Serine -> CMP + H+ + Phosphatidylserine (dioctadecanoyl, n-C18:0) in the cytosol. Phosphatidylserine syntase (n-C18:0) (EC 2.7.8.8), no gene assigned.
- H+ + Phosphatidylserine (dioctadecanoyl, n-C18:0) -> CO2 + Phosphatidylethanolamine (dioctadecanoyl, n-C18:0) in the cytosol. Phosphatidylserine decarboxylase (n-C18:0) (EC 4.1.1.65), no gene assigned.
- H+ + Cis-octadec-11-enoyl-[acyl-carrier protein] (n-C18:1) + Phosphate -> Acyl carrier protein + Octadecanoyl-phosphate (n-C18:1) in the cytosol. Acyl-(acyl carrier protein):phosphate acyltransferase (C18:1), encoded by SEED_fig_6666666_289147_peg_2414 or (SEED_fig_6666666_289147_peg_2414 and SEED_fig_6666666_289147_peg_2504).
- Glycerol 3-phosphate + Octadecanoyl-phosphate (n-C18:1) -> 1-octadec-11-enoyl-sn-glycerol 3-phosphate + H+ + Phosphate in the cytosol. Acyl-phosphate:glycerol-3-phosphate acyltransferase (C18:1), encoded by SEED_fig_6666666_289147_peg_3564.
- 1-octadec-11-enoyl-sn-glycerol 3-phosphate + Cis-octadec-11-enoyl-[acyl-carrier protein] (n-C18:1) -> Acyl carrier protein + 1,2-dioctadec-11-enoyl-sn-glycerol 3-phosphate in the cytosol. 1-octadec-7-enoyl-sn-glycerol 3-phosphate O-acyltransferase (n-C18:1) (EC 2.3.1.51), encoded by SEED_fig_6666666_289147_peg_2914.
- CTP + H+ + 1,2-dioctadec-11-enoyl-sn-glycerol 3-phosphate -> CDP-1,2-dioctadec-11-enoylglycerol + Diphosphate in the cytosol. CDP-diacylglycerol synthetase (n-C18:1) (EC 2.7.7.41), encoded by SEED_fig_6666666_289147_peg_2915.
- CDP-1,2-dioctadec-11-enoylglycerol + Glycerol 3-phosphate -> CMP + H+ + Phosphatidylglycerophosphate (dioctadec-11-enoyl, n-C18:1) in the cytosol. Phosphatidylglycerol synthase (n-C18:1) (EC 2.7.8.5), encoded by SEED_fig_6666666_289147_peg_3690.
- H2O + Phosphatidylglycerophosphate (dioctadec-11-enoyl, n-C18:1) -> Phosphatidylglycerol (dioctadec-11-enoyl, n-C18:1) + Phosphate in the cytosol. Phosphatidylglycerol phosphate phosphatase (n-C18:1) (EC 3.1.3.27), encoded by SEED_fig_6666666_289147_peg_2315.
- Acetol + H+ + NADH -> (R)-Propane-1,2-diol + NAD+ in the cytosol. Aldose reductase (acetol), no gene assigned.
- Sn-Glycero-3-phosphocholine + H2O -> Choline + Glycerol 3-phosphate + H+ in the cytosol. Glycerophosphodiester phosphodiesterase (Glycerophosphocholine) (EC 3.1.4.46), encoded by SEED_fig_6666666_289147_peg_3642.
- Dodecanoyl-ACP (n-C12:0ACP) + Glycerol 3-phosphate -> 1-dodecanoyl-sn-glycerol 3-phosphate + Acyl carrier protein in the cytosol. Glycerol-3-phosphate acyltransferase (C12:0) (EC 2.3.1.15), encoded by SEED_fig_6666666_289147_peg_2504 or SEED_fig_6666666_289147_peg_3196.
- Glycerol 3-phosphate + Myristoyl-ACP (n-C14:0ACP) -> 1-tetradecanoyl-sn-glycerol 3-phosphate + Acyl carrier protein in the cytosol. Glycerol-3-phosphate acyltransferase (C14:0) (EC 2.3.1.15), encoded by SEED_fig_6666666_289147_peg_2504 or SEED_fig_6666666_289147_peg_3196.
- Glycerol 3-phosphate + Cis-tetradec-7-enoyl-[acyl-carrier protein] (n-C14:1) -> 1-tetradec-7-enoyl-sn-glycerol 3-phosphate + Acyl carrier protein in the cytosol. Glycerol-3-phosphate acyltransferase (C14:1) (EC 2.3.1.15), encoded by SEED_fig_6666666_289147_peg_2504 or SEED_fig_6666666_289147_peg_3196.
- Glycerol 3-phosphate + Palmitoyl-ACP (n-C16:0ACP) -> 1-hexadecanoyl-sn-glycerol 3-phosphate + Acyl carrier protein in the cytosol. Glycerol-3-phosphate acyltransferase (C16:0) (EC 2.3.1.15), encoded by SEED_fig_6666666_289147_peg_2504 or SEED_fig_6666666_289147_peg_3196 or SEED_fig_6666666_289147_peg_3461.
- Glycerol 3-phosphate + Cis-hexadec-9-enoyl-[acyl-carrier protein] (n-C16:1) -> 1-hexadec-9-enoyl-sn-glycerol 3-phosphate + Acyl carrier protein in the cytosol. Glycerol-3-phosphate acyltransferase (C16:1) (EC 2.3.1.15), encoded by SEED_fig_6666666_289147_peg_2504 or SEED_fig_6666666_289147_peg_3196 or SEED_fig_6666666_289147_peg_3461.
- Glycerol 3-phosphate + Octadecanoyl-ACP (n-C18:0ACP) -> 1-octadecanoyl-sn-glycerol 3-phosphate + Acyl carrier protein in the cytosol. Glycerol-3-phosphate acyltransferase (C18:0) (EC 2.3.1.15), encoded by SEED_fig_6666666_289147_peg_2504 or SEED_fig_6666666_289147_peg_3196 or SEED_fig_6666666_289147_peg_3461.
- Glycerol 3-phosphate + Cis-octadec-11-enoyl-[acyl-carrier protein] (n-C18:1) -> 1-octadec-11-enoyl-sn-glycerol 3-phosphate + Acyl carrier protein in the cytosol. Glycerol-3-phosphate acyltransferase (C18:1) (EC 2.3.1.15), encoded by SEED_fig_6666666_289147_peg_2504 or SEED_fig_6666666_289147_peg_3196 or SEED_fig_6666666_289147_peg_3461.
- Glycerol 3-phosphate + NAD+ <-> Dihydroxyacetone phosphate + H+ + NADH in the cytosol. Glycerol-3-phosphate dehydrogenase (NAD) (EC 1.1.1.94), encoded by SEED_fig_6666666_289147_peg_728.
- Glycerophosphoserine + H2O -> Glycerol 3-phosphate + H+ + L-Serine in the cytosol. Glycerophosphodiester phosphodiesterase (Glycerophosphoserine) (EC 3.1.4.46), encoded by SEED_fig_6666666_289147_peg_3642.
- Glycerophosphoglycerol + H2O -> Glycerol + Glycerol 3-phosphate + H+ in the cytosol. Glycerophosphodiester phosphodiesterase (Glycerophosphoglycerol) (EC 3.1.4.46), encoded by SEED_fig_6666666_289147_peg_3642.
- Sn-Glycero-3-phospho-1-inositol + H2O -> Glycerol 3-phosphate + H+ + Myo-Inositol in the cytosol. Glycerophosphodiester phosphodiesterase (Glycerophosphoinositol) (EC 3.1.4.44), encoded by SEED_fig_6666666_289147_peg_3642.
- 2-tetradec-7-enoyl-sn-glycerol 3-phosphate + H2O -> Glycerol 3-phosphate + 2 H+ + Tetradecenoate (n-C14:1) in the cytosol. Lysophospholipase L2 (2-acylglycerophosphotidate, n-C14:1) (EC 3.1.1.5), encoded by SEED_fig_6666666_289147_peg_2732.
- 2-Acyl-sn-glycero-3-phosphoethanolamine (n-C16:0) + H2O -> Sn-Glycero-3-phosphoethanolamine + H+ + Hexadecanoate (n-C16:0) in the cytosol. Lysophospholipase L2 (2-acylglycerophosphoethanolamine, n-C16:0) (EC 3.1.1.5), encoded by SEED_fig_6666666_289147_peg_2732.
- Sn-Glycero-3-phosphoethanolamine + H2O -> Ethanolamine + Glycerol 3-phosphate + H+ in the cytosol. Glycerophosphodiester phosphodiesterase (Glycerophosphoethanolamine) (EC 3.1.4.46), encoded by SEED_fig_6666666_289147_peg_3642.
- 2-Acyl-sn-glycero-3-phosphoethanolamine (n-C18:0) + H2O -> Sn-Glycero-3-phosphoethanolamine + H+ + Octadecanoate (n-C18:0) in the cytosol. Lysophospholipase L2 (2-acylglycerophosphoethanolamine, n-C18:0) (EC 3.1.1.5), encoded by SEED_fig_6666666_289147_peg_2732.
- H2O + Phosphatidylglycerophosphate (didodecanoyl, n-C12:0) -> Phosphatidylglycerol (didodecanoyl, n-C12:0) + Phosphate in the periplasm. Phosphatidylglycerol phosphate phosphatase (periplasm, n-C14:0) (EC 3.1.3.27), encoded by SEED_fig_6666666_289147_peg_2315.
- H2O + Phosphatidylglycerol (didodecanoyl, n-C12:0) -> 1-Acyl-sn-glycero-3-phosphoglycerol (n-C12:0) + Dodecanoate (n-C12:0) + H+ in the periplasm. Phospholipase A2 (phosphatidylglycerol, n-C12:0) (periplasm), no gene assigned.
- 1-Acyl-sn-glycero-3-phosphoglycerol (n-C12:0) + H2O -> Dodecanoate (n-C12:0) + Glycerophosphoglycerol + H+ in the periplasm. Lysophospholipase L1 (2-acylglycerophosphoglycerol, n-C12:0) (periplasm), encoded by SEED_fig_6666666_289147_peg_3229.
- H2O + Phosphatidylglycerophosphate (ditetradecanoyl, n-C14:0) -> Phosphatidylglycerol (ditetradecanoyl, n-C14:0) + Phosphate in the periplasm. Phosphatidylglycerol phosphate phosphatase (periplasm, n-C14:0), encoded by SEED_fig_6666666_289147_peg_2315.
- H2O + Phosphatidylglycerol (ditetradecanoyl, n-C14:0) -> 1-Acyl-sn-glycero-3-phosphoglycerol (n-C14:0) + H+ + Tetradecanoate (n-C14:0) in the periplasm. Phospholipase A2 (phosphatidylglycerol, n-C14:0) (periplasm), no gene assigned.
- 1-Acyl-sn-glycero-3-phosphoglycerol (n-C14:0) + H2O -> Glycerophosphoglycerol + H+ + Tetradecanoate (n-C14:0) in the periplasm. Lysophospholipase L1 (2-acylglycerophosphoglycerol, n-C14:0) (periplasm), encoded by SEED_fig_6666666_289147_peg_3229.
- H2O + Phosphatidylglycerophosphate (ditetradec-7-enoyl, n-C14:1) -> Phosphatidylglycerol (ditetradec-7-enoyl, n-C14:1) + Phosphate in the periplasm. Phosphatidylglycerol phosphate phosphatase (periplasm, n-C14:1), encoded by SEED_fig_6666666_289147_peg_2315.
- H2O + Phosphatidylglycerol (ditetradec-7-enoyl, n-C14:1) -> 1-Acyl-sn-glycero-3-phosphoglycerol (n-C14:1) + H+ + Tetradecenoate (n-C14:1) in the periplasm. Phospholipase A2 (phosphatidylglycerol, n-C14:1) (periplasm), no gene assigned.
- 1-Acyl-sn-glycero-3-phosphoglycerol (n-C14:1) + H2O -> Glycerophosphoglycerol + H+ + Tetradecenoate (n-C14:1) in the periplasm. Lysophospholipase L1 (2-acylglycerophosphoglycerol, n-C14:1) (periplasm), encoded by SEED_fig_6666666_289147_peg_3229.
- H2O + Phosphatidylglycerophosphate (dihexadecanoyl, n-C16:0) -> Phosphatidylglycerol (dihexadecanoyl, n-C16:0) + Phosphate in the periplasm. Phosphatidylglycerol phosphate phosphatase (periplasm, n-C16:0) (EC 3.1.3.27), encoded by SEED_fig_6666666_289147_peg_2315.
- H2O + Phosphatidylglycerol (dihexadecanoyl, n-C16:0) -> 1-Acyl-sn-glycero-3-phosphoglycerol (n-C16:0) + H+ + Hexadecanoate (n-C16:0) in the periplasm. Phospholipase A2 (phosphatidylglycerol, n-C16:0) (periplasm), no gene assigned.
- 1-Acyl-sn-glycero-3-phosphoglycerol (n-C16:0) + H2O -> Glycerophosphoglycerol + H+ + Hexadecanoate (n-C16:0) in the periplasm. Lysophospholipase L1 (2-acylglycerophosphoglycerol, n-C16:0) (periplasm), encoded by SEED_fig_6666666_289147_peg_3229.
- H2O + Phosphatidylglycerophosphate (dihexadec-9-enoyl, n-C16:1) -> Phosphatidylglycerol (dihexadec-9-enoyl, n-C16:1) + Phosphate in the periplasm. Phosphatidylglycerol phosphate phosphatase (periplasm, n-C16:1) (EC 3.1.3.27), encoded by SEED_fig_6666666_289147_peg_2315.
- H2O + Phosphatidylglycerol (dihexadec-9-enoyl, n-C16:1) -> 1-Acyl-sn-glycero-3-phosphoglycerol (n-C16:1) + H+ + Hexadecenoate (n-C16:1) in the periplasm. Phospholipase A2 (phosphatidylglycerol, n-C16:1) (periplasm), no gene assigned.
- 1-Acyl-sn-glycero-3-phosphoglycerol (n-C16:1) + H2O -> Glycerophosphoglycerol + H+ + Hexadecenoate (n-C16:1) in the periplasm. Lysophospholipase L1 (2-acylglycerophosphoglycerol, n-C16:1) (periplasm), encoded by SEED_fig_6666666_289147_peg_3229.
- H2O + Phosphatidylglycerophosphate (dioctadecanoyl, n-C18:0) -> Phosphatidylglycerol (dioctadecanoyl, n-C18:0) + Phosphate in the periplasm. Phosphatidylglycerol phosphate phosphatase (periplasm, n-C18:0) (EC 3.1.3.27), encoded by SEED_fig_6666666_289147_peg_2315.
- H2O + Phosphatidylglycerol (dioctadecanoyl, n-C18:0) -> 1-Acyl-sn-glycero-3-phosphoglycerol (n-C18:0) + H+ + Octadecanoate (n-C18:0) in the periplasm. Phospholipase A2 (phosphatidylglycerol, n-C18:0) (periplasm), no gene assigned.
- 1-Acyl-sn-glycero-3-phosphoglycerol (n-C18:0) + H2O -> Glycerophosphoglycerol + H+ + Octadecanoate (n-C18:0) in the periplasm. Lysophospholipase L1 (2-acylglycerophosphoglycerol, n-C18:0) (periplasm), encoded by SEED_fig_6666666_289147_peg_3229.
- H2O + Phosphatidylglycerophosphate (dioctadec-11-enoyl, n-C18:1) -> Phosphatidylglycerol (dioctadec-11-enoyl, n-C18:1) + Phosphate in the periplasm. Phosphatidylglycerol phosphate phosphatase (periplasm, n-C18:1) (EC 3.1.3.27), encoded by SEED_fig_6666666_289147_peg_2315.
- H2O + Phosphatidylglycerol (dioctadec-11-enoyl, n-C18:1) -> 1-Acyl-sn-glycero-3-phosphoglycerol (n-C18:1) + H+ + Octadecenoate (n-C18:1) in the periplasm. Phospholipase A2 (phosphatidylglycerol, n-C18:1) (periplasm), no gene assigned.
- 1-Acyl-sn-glycero-3-phosphoglycerol (n-C18:1) + H2O -> Glycerophosphoglycerol + H+ + Octadecenoate (n-C18:1) in the periplasm. Lysophospholipase L1 (2-acylglycerophosphoglycerol, n-C18:1) (periplasm), encoded by SEED_fig_6666666_289147_peg_3229.
- H2O + 1,2-ditetradec-7-enoyl-sn-glycerol 3-phosphate -> 2-tetradec-7-enoyl-sn-glycerol 3-phosphate + Tetradecenoate (n-C14:1) in the periplasm. Phospholipase A1 (phosphatidate, n-C14:1) (periplasm) (EC 3.1.1.32), no gene assigned.
- H2O + Phosphatidylethanolamine (didodecanoyl, n-C12:0) -> 2-Acyl-sn-glycero-3-phosphoethanolamine (n-C12:0) + Dodecanoate (n-C12:0) + H+ in the periplasm. Phospholipase A1 (phosphatidylethanolamine, n-C12:0) (periplasm), no gene assigned.
- H2O + Phosphatidylethanolamine (ditetradecanoyl, n-C14:0) -> 2-Acyl-sn-glycero-3-phosphoethanolamine (n-C14:0) + H+ + Tetradecanoate (n-C14:0) in the periplasm. Phospholipase A1 (phosphatidylethanolamine, n-C14:0) (periplasm), no gene assigned.
- H2O + Phosphatidylethanolamine (dihexadecanoyl, n-C16:0) -> 2-Acyl-sn-glycero-3-phosphoethanolamine (n-C16:0) + H+ + Hexadecanoate (n-C16:0) in the periplasm. Phospholipase A1 (phosphatidylethanolamine, n-C16:0) (periplasm) (EC 3.1.1.32), no gene assigned.
- H2O + Phosphatidylethanolamine (dihexadec-9enoyl, n-C16:1) -> 2-Acyl-sn-glycero-3-phosphoethanolamine (n-C16:1) + H+ + Hexadecenoate (n-C16:1) in the periplasm. Phospholipase A1 (phosphatidylethanolamine, n-C16:1) (periplasm), no gene assigned.
- H2O + Phosphatidylethanolamine (dioctadecanoyl, n-C18:0) -> 2-Acyl-sn-glycero-3-phosphoethanolamine (n-C18:0) + H+ + Octadecanoate (n-C18:0) in the periplasm. Phospholipase A1 (phosphatidylethanolamine, n-C18:0) (periplasm) (EC 3.1.1.32), no gene assigned.
- H2O + Phosphatidylethanolamine (dioctadec-11-enoyl, n-C18:1) -> 2-Acyl-sn-glycero-3-phosphoethanolamine (n-C18:1) + H+ + Octadecenoate (n-C18:1) in the periplasm. Phospholipase A1 (phosphatidylethanolamine, n-C18:1) (periplasm), no gene assigned.
- H2O + 1,2-didodecanoyl-sn-glycerol 3-phosphate -> 1-dodecanoyl-sn-glycerol 3-phosphate + Dodecanoate (n-C12:0) + H+ in the periplasm. Phospholipase A2 (phosphatidate, n-C12:0) (periplasm) (EC 3.1.1.4), no gene assigned.
- 1-dodecanoyl-sn-glycerol 3-phosphate + H2O -> Dodecanoate (n-C12:0) + Glycerol 3-phosphate + H+ in the periplasm. Lysophospholipase L1 (2-acylglycerophosphotidate, n-C12:0) (periplasm) (EC 3.1.1.5), encoded by SEED_fig_6666666_289147_peg_3229.
- H2O + 1,2-ditetradecanoyl-sn-glycerol 3-phosphate -> 1-tetradecanoyl-sn-glycerol 3-phosphate + H+ + Tetradecanoate (n-C14:0) in the periplasm. Phospholipase A2 (phosphatidate, n-C14:0) (periplasm) (EC 3.1.1.4), no gene assigned.
- 1-tetradecanoyl-sn-glycerol 3-phosphate + H2O -> Glycerol 3-phosphate + H+ + Tetradecanoate (n-C14:0) in the periplasm. Lysophospholipase L1 (2-acylglycerophosphotidate, n-C14:0) (periplasm) (EC 3.1.1.5), encoded by SEED_fig_6666666_289147_peg_3229.
- H2O + 1,2-dihexadecanoyl-sn-glycerol 3-phosphate -> 1-hexadecanoyl-sn-glycerol 3-phosphate + H+ + Hexadecanoate (n-C16:0) in the periplasm. Phospholipase A2 (phosphatidate, n-C16:0) (periplasm) (EC 3.1.1.4), no gene assigned.
- 1-hexadecanoyl-sn-glycerol 3-phosphate + H2O -> Glycerol 3-phosphate + H+ + Hexadecanoate (n-C16:0) in the periplasm. Lysophospholipase L1 (2-acylglycerophosphotidate, n-C16:0) (periplasm) (EC 3.1.1.5), encoded by SEED_fig_6666666_289147_peg_3229.
- H2O + 1,2-dihexadec-9-enoyl-sn-glycerol 3-phosphate -> 1-hexadec-9-enoyl-sn-glycerol 3-phosphate + H+ + Hexadecenoate (n-C16:1) in the periplasm. Phospholipase A2 (phosphatidate, n-C16:1) (periplasm), no gene assigned.
- 1-hexadec-9-enoyl-sn-glycerol 3-phosphate + H2O -> Glycerol 3-phosphate + H+ + Hexadecenoate (n-C16:1) in the periplasm. Lysophospholipase L1 (2-acylglycerophosphotidate, n-C16:1) (periplasm), encoded by SEED_fig_6666666_289147_peg_3229.
- H2O + 1,2-dioctadecanoyl-sn-glycerol 3-phosphate -> 1-octadecanoyl-sn-glycerol 3-phosphate + H+ + Octadecanoate (n-C18:0) in the periplasm. Phospholipase A2 (phosphatidate, n-C18:0) (periplasm) (EC 3.1.1.4), no gene assigned.
- 1-octadecanoyl-sn-glycerol 3-phosphate + H2O -> Glycerol 3-phosphate + H+ + Octadecanoate (n-C18:0) in the periplasm. Lysophospholipase L1 (2-acylglycerophosphotidate, n-C18:0) (periplasm) (EC 3.1.1.5), encoded by SEED_fig_6666666_289147_peg_3229.
- H2O + 1,2-dioctadec-11-enoyl-sn-glycerol 3-phosphate -> 1-octadec-11-enoyl-sn-glycerol 3-phosphate + H+ + Octadecenoate (n-C18:1) in the periplasm. Phospholipase A2 (phosphatidate, n-C18:1) (periplasm), no gene assigned.
- 1-octadec-11-enoyl-sn-glycerol 3-phosphate + H2O -> Glycerol 3-phosphate + H+ + Octadecenoate (n-C18:1) in the periplasm. Lysophospholipase L1 (2-acylglycerophosphotidate, n-C18:1) (periplasm), encoded by SEED_fig_6666666_289147_peg_3229.
- H2O + Phosphatidylethanolamine (ditetradec-7-enoyl, n-C14:1) -> 1-Acyl-sn-glycero-3-phosphoethanolamine (n-C14:1) + H+ + Tetradecenoate (n-C14:1) in the periplasm. Phospholipase A2 (phosphatidylethanolamine, n-C14:1) (periplasm), no gene assigned.
- 1-Acyl-sn-glycero-3-phosphoethanolamine (n-C14:1) + H2O -> Sn-Glycero-3-phosphoethanolamine + H+ + Tetradecenoate (n-C14:1) in the periplasm. Lysophospholipase L1 (2-acylglycerophosphoethanolamine, n-C14:1) (periplasm), encoded by SEED_fig_6666666_289147_peg_3229.